A KEGG organism pathway
Organism: Corynebacterium pseudotuberculosis 3/99-5 (Prokaryotes > Bacteria > Actinomycetota > Corynebacterium)
Genes are placed on KEGG's reference pathway by orthology. The organism may not use every step.

## Reaction sequence 1
Step 1: D-Glucose 1-phosphate => dTDP-glucose. dTTP + D-Glucose 1-phosphate <=> Diphosphate + dTDP-glucose (R02328, EC 2.7.7.24). Catalysed by glucose-1-phosphate thymidylyltransferase: rfbA (Cp3995_0235).
Step 2: dTDP-glucose => dTDP-4-oxo-6-deoxy-D-glucose. dTDP-glucose <=> dTDP-4-oxo-6-deoxy-D-glucose + H2O (R06513, EC 4.2.1.46). Catalysed by dTDP-glucose 4,6-dehydratase: rmlB (Cp3995_0237).
Step 3: dTDP-4-oxo-6-deoxy-D-glucose <=> dTDP-4-dehydro-beta-L-rhamnose (R06514, EC 5.1.3.13). Catalysed by dTDP-4-dehydrorhamnose 3,5-epimerase/reductase: rmlD (Cp3995_0236).
Step 4: dTDP-4-dehydro-beta-L-rhamnose => dTDP-L-rhamnose. dTDP-L-rhamnose + NADP+ <=> dTDP-4-dehydro-beta-L-rhamnose + NADPH + H+ (R02777, EC 1.1.1.133). Catalysed by dTDP-4-dehydrorhamnose 3,5-epimerase/reductase: rmlD.

## Further reactions
* UDP-glucose => UDP-glucuronate. UDP-glucose + H2O + 2 NAD+ <=> UDP-glucuronate + 2 NADH + 2 H+ (R00286, EC 1.1.1.22). Catalysed by UDPglucose 6-dehydrogenase: udgA (Cp3995_1984).
* D-Mannose 1-phosphate <=> GDP-mannose. GTP + D-Mannose 1-phosphate <=> Diphosphate + GDP-mannose (R00885, EC 2.7.7.13). Catalysed by mannose-1-phosphate guanylyltransferase: manC (Cp3995_0510).
* D-Glucose 1-phosphate <=> UDP-glucose. UTP + D-Glucose 1-phosphate <=> Diphosphate + UDP-glucose (R00289, EC 2.7.7.9). Catalysed by UTP--glucose-1-phosphate uridylyltransferase: galU (Cp3995_0679).
* N-Acetyl-alpha-D-glucosamine 1-phosphate => UDP-N-acetyl-alpha-D-glucosamine. UTP + N-Acetyl-alpha-D-glucosamine 1-phosphate <=> Diphosphate + UDP-N-acetyl-alpha-D-glucosamine (R00416, EC 2.7.7.23). Catalysed by bifunctional UDP-N-acetylglucosamine pyrophosphorylase / glucosamine-1-phosphate N-acetyltransferase: glmU (Cp3995_0717).

The pathway described above: O-Antigen nucleotide sugar biosynthesis - Corynebacterium pseudotuberculosis 3/99-5
KEGG pathway cpl00541
Class: Metabolism > Glycan biosynthesis and metabolism

## Modules complete in this genome
* dTDP-L-Rha biosynthesis, Glc-1P => dTDP-L-Rha (M00793)
